# Cardiolipin Biosynthesis CL(18:2(9Z,12Z)/18:2(9Z,12Z)/20:2(11Z,14Z)/18:0) (SMP0217708)

Organism: Homo sapiens
Category: Metabolic

## Summary
Cardiolipin (CL) is an important component of the inner mitochondrial membrane where it constitutes about 20% of the total lipid composition. It is essential for the optimal function of numerous enzymes that are involved in mitochondrial energy metabolism (Wikipedia). Cardiolipin biosynthesis occurs mainly in the mitochondria, but there also exists an alternative synthesis route for CDP-diacylglycerol that takes place in the endoplasmic reticulum. This second route may supplement this pathway. All membrane-localized enzymes are coloured dark green in the image. First, dihydroxyacetone phosphate (or glycerone phosphate) from glycolysis is used by the cytosolic enzyme glycerol-3-phosphate dehydrogenase [NAD(+)] to synthesize sn-glycerol 3-phosphate. Second, the mitochondrial outer membrane enzyme glycerol-3-phosphate acyltransferase esterifies an acyl-group to the sn-1 position of sn-glycerol 3-phosphate to form 1-acyl-sn-glycerol 3-phosphate (lysophosphatidic acid or LPA). Third, the enzyme 1-acyl-sn-glycerol-3-phosphate acyltransferase converts LPA into phosphatidic acid (PA or 1,2-diacyl-sn-glycerol 3-phosphate) by esterifying an acyl-group to the sn-2 position of the glycerol backbone. PA is then transferred to the inner mitochondrial membrane to continue cardiolipin synthesis. Fourth, magnesium-dependent phosphatidate cytidylyltransferase catalyzes the conversion of PA into CDP-diacylglycerol. Fifth, CDP-diacylglycerol--glycerol-3-phosphate 3-phosphatidyltransferase synthesizes phosphatidylglycerophosphate (PGP). Sixth, phosphatidylglycerophosphatase and protein-tyrosine phosphatase dephosphorylates PGP to form phosphatidylglycerol (PG). Last, cardiolipin synthase catalyzes the synthesis of cardiolipin by transferring a phosphatidyl group from a second CDP-diacylglycerol to PG. It requires a divalent metal cation cofactor.

## References
PMID 16678169, PMID 21173190, PMID 22409430, PMID 18238778, PMID 16460752, PMID 24549054, PMID 7772607, PMID 14702039, PMID 17974005